1899017.0 (lanl/friendlyNets): One carbon pool by folate
Organism: Candidatus Melainabacteria bacterium MEL.A1
7 reactions and 5 genes.
The model file names no subsystems; reactions are grouped by the subsystem or pathway that their identifiers have in BiGG, VMH, KEGG or MetaCyc, so a group may be only a fragment of its pathway.

reaction | equation | compartment | EC | gene rule | PMID
5,10-methylenetetrahydrofolate:NADP+ oxidoreductase | NADP + 5-10-Methylenetetrahydrofolate <-> 5-10-Methenyltetrahydrofolate + NADPH | cytosol | 1.5.1.5 | AOR38518.1 or AOR38497.1 | -
5,10-Methenyltetrahydrofolate 5-hydrolase(decyclizing) | H2O + 5-10-Methenyltetrahydrofolate <-> H+ + 10-Formyltetrahydrofolate | cytosol | 3.5.4.9 | AOR38518.1 or AOR38497.1 | -
rxn03005 | N-Formyl-GAR + 2 H+ + Tetrahydrofolate <-> GAR + H2O + 5-10-Methenyltetrahydrofolate | cytosol | 2.1.2.2 | AOR37840.1 | -
S-Aminomethyldihydrolipoylprotein:(6S)-tetrahydrofolate aminomethyltransferase (ammonia-forming) | H2O + 5-10-Methenyltetrahydrofolate <-> H+ + 5-Formyltetrahydrofolate | cytosol | 2.1.2.10 | AOR38918.1 | -
5-Formyltetrahydrofolate cyclo-ligase (ADP-forming) | 5-Formyltetrahydrofolate + ATP -> ADP + Phosphate + 5-10-Methenyltetrahydrofolate | cytosol | 6.3.3.2 | AOR39185.1 | -
5-methyltetrahydrofolate:NAD+ oxidoreductase | NADH + H+ + 5-10-Methylenetetrahydrofolate -> NAD + 5-Methyltetrahydrofolate | cytosol | 1.5.1.20 | - | -
5,6,7,8-Tetrahydrofolate:NADP+ oxidoreductase | NADPH + H+ + Dihydrofolate -> NADP + Tetrahydrofolate | cytosol | 1.5.1.3 | - | -

Genes: AOR38518.1, AOR38497.1, AOR39185.1, AOR37840.1, AOR38918.1